One subsystem of KBase model GCF_001273775.1, a genome-scale metabolic model of Nitrospira moscoviensis: 35 reactions and 31 genes.
The model file names no subsystems; reactions are grouped by the subsystem or pathway that their identifiers have in BiGG, VMH, KEGG or MetaCyc, so a group may be only a fragment of its pathway.

- 4 H+ + UroporphyrinogenI <-> 4 CO2 + CoproporphyrinogenI in the cytosol. Uroporphyrinogen I carboxy-lyase (EC 4.1.1.37), encoded by NITMOv2_RS05105.
- S-Adenosyl-L-methionine + Precorrin 2 <-> S-Adenosyl-homocysteine + H+ + Precorrin 3A in the cytosol. S-Adenosyl-L-methionine:precorrin-4 C20-methyltransferase (EC 2.1.1.130), encoded by NITMOv2_RS07320.
- S-Adenosyl-L-methionine + Cobalt-precorrin 4 <-> S-Adenosyl-homocysteine + H+ + Cobalt-precorrin 5 in the cytosol. cobalt-precorrin-4 methyltransferase (EC 2.1.1.133), encoded by NITMOv2_RS07340.
- S-Adenosyl-L-methionine + Precorrin 4 <-> S-Adenosyl-homocysteine + H+ + Precorrin 5 in the cytosol. S-adenosyl-L-methionine:precorrin-4 C11 methyltransferase (EC 2.1.1.133), encoded by NITMOv2_RS07340.
- S-Adenosyl-L-methionine + Precorrin 3B <-> S-Adenosyl-homocysteine + 2 H+ + Precorrin 4 in the cytosol. S-Adenosyl-L-methionine:precorrin-3B C17-methyltransferase (EC 2.1.1.131), encoded by NITMOv2_RS07330.
- S-Adenosyl-L-methionine + Cobalt-precorrin 3 <-> S-Adenosyl-homocysteine + Cobalt-precorrin 4 in the cytosol. precorrin-3B C17-methyltransferase (EC 2.1.1.131), encoded by NITMOv2_RS07330.
- ATP + H+ + Cob(I)yrinate diamide <-> Triphosphate + Adenosyl cobyrinate diamide in the cytosol. ATP:cob(I)yrinic acid-a,c-diamide Cobeta-adenosyltransferase (EC 2.5.1.17), encoded by NITMOv2_RS08435 and NITMOv2_RS07355.
- ATP + H+ + Cobinamide <-> Triphosphate + Adenosyl cobinamide in the cytosol. ATP:cobinamide Cobeta-adenosyltransferase (EC 2.5.1.17), encoded by NITMOv2_RS08435 and NITMOv2_RS07355.
- ATP + Adenosyl cobinamide <-> ADP + H+ + Adenosyl cobinamide phosphate in the cytosol. Adenosyl cobinamide kinase (EC 2.7.1.156), encoded by NITMOv2_RS07375 and NITMOv2_RS08455.
- ATP + (R)-1-Aminopropan-2-yl phosphate + Adenosylcobyric acid <-> ADP + Phosphate + H+ + Adenosyl cobinamide phosphate in the cytosol. adenosylcobyric acid:(R)-1-aminopropan-2-yl phosphate ligase (EC 6.3.1.10), encoded by NITMOv2_RS07385 and NITMOv2_RS08470.
- GTP + Adenosyl cobinamide phosphate <-> PPi + H+ + Adenosylcobinamide-GDP in the cytosol. Adenosyl cobinamide phosphate guanyltransferase (EC 2.7.7.62), encoded by NITMOv2_RS07375 and NITMOv2_RS08455.
- alpha-Ribazole + Adenosylcobinamide-GDP <-> H+ + GMP + Calomide in the cytosol. Adenosylcobalamin 5'-phosphate synthase (EC 2.7.8.26), encoded by NITMOv2_RS07400 and NITMOv2_RS08465.
- GTP + Adenosyl cobinamide <-> GDP + H+ + Adenosyl cobinamide phosphate in the cytosol. rxn04413 (EC 2.7.1.156), encoded by NITMOv2_RS07375 and NITMOv2_RS08455.
- 1-Aminopropan-2-ol + Adenosylcobyric acid <-> H2O + Adenosyl cobinamide in the cytosol. adenosylcobinamide amidohydrolase (EC 3.5.1.90), encoded by NITMOv2_RS07370.
- ATP + 1-Aminopropan-2-ol + Adenosylcobyric acid <-> ADP + Phosphate + H+ + Adenosyl cobinamide in the cytosol. adenosylcobyric acid:(R)-1-aminopropan-2-ol ligase (ADP-forming) (EC 6.3.1.10), encoded by NITMOv2_RS07385 and NITMOv2_RS08470.
- 4 H2O + 4 ATP + 4 L-Glutamine + Adenosyl cobyrinate diamide <-> 4 ADP + 4 Phosphate + 4 L-Glutamate + 4 H+ + Adenosylcobyric acid in the cytosol. adenosylcobyric acid synthase (glutamine-hydrolysing) (EC 6.3.5.10), encoded by NITMOv2_RS08485 and NITMOv2_RS07395.
- ATP + L-Glutamate + tRNA-Glu -> PPi + AMP + H+ + L-Glutamyl-tRNA-Glu in the cytosol. L-Glutamate:tRNA(Glu) ligase (AMP-forming) (EC 6.1.1.17, 6.1.1.24), encoded by NITMOv2_RS19835.
- NADPH + H+ + L-Glutamyl-tRNA-Glu -> NADP + L-Glutamate1-semialdehyde + tRNA-Glu in the cytosol. L-glutamate-semialdehyde: NADP+ oxidoreductase(L-glutamyl-tRNA(Glu)-forming) (EC 1.2.1.70), no gene assigned.
- 5-Aminolevulinate <-> L-Glutamate1-semialdehyde in the cytosol. (S)-4-Amino-5-oxopentanoate 4,5-aminomutase (EC 5.4.3.8), encoded by NITMOv2_RS21750 and NITMOv2_RS21210.
- 2 5-Aminolevulinate -> 2 H2O + H+ + Porphobilinogen in the cytosol. 5-aminolevulinate hydro-lyase (adding 5-aminolevulinate and cyclizing; porphobilinogen-forming) (EC 4.2.1.24), encoded by NITMOv2_RS08145.
- H2O + 4 Porphobilinogen -> 4 NH3 + Hydroxymethylbilane in the cytosol. porphobilinogen:(4-[2-carboxyethyl]-3-[carboxymethyl]pyrrol-2-yl)methyltransferase (hydrolysing) (EC 2.5.1.61, 4.3.1.8), encoded by NITMOv2_RS08130.
- Hydroxymethylbilane <-> H2O + UroporphyrinogenIII in the cytosol. Hydroxymethylbilane hydro-lyase(cyclizing) (EC 4.2.1.75), encoded by NITMOv2_RS07345 and NITMOv2_RS08135.
- 4 H+ + UroporphyrinogenIII <-> 4 CO2 + CoproporphyrinogenIII in the cytosol. Uroporphyrinogen-III carboxy-lyase (EC 4.1.1.37), encoded by NITMOv2_RS05105.
- O2 + 2 H+ + CoproporphyrinogenIII <-> 2 H2O + 2 CO2 + ProtoporphyrinogenIX in the cytosol. Coproporphyrinogen:oxygen oxidoreductase(decarboxylating) (EC 1.3.3.3), encoded by NITMOv2_RS10980.
- 3 O2 + 2 ProtoporphyrinogenIX <-> 6 H2O + 2 Protoporphyrin in the cytosol. Protoporphyrinogen-IX:oxygen oxidoreductase (EC 1.3.3.4), encoded by NITMOv2_RS05115.
- Protoporphyrin + Fe2+ <-> Heme + 2 H+ in the cytosol. protoheme ferro-lyase (protoporphyrin-forming) (EC 4.99.1.1), encoded by NITMOv2_RS05110.
- H+ + L-Threonine phosphate -> CO2 + (R)-1-Aminopropan-2-yl phosphate in the cytosol. L-threonine-O-3-phosphate carboxy-lyase (EC 4.1.1.81), encoded by NITMOv2_RS08475 and NITMOv2_RS07390.
- 2 H+ + Cobalt-precorrin 8 <-> Cobyrinate in the cytosol. precorrin-8X methylmutase (EC 5.4.1.2, 5.4.99.60), encoded by NITMOv2_RS07310.
- Nicotinate ribonucleotide + Dimethylbenzimidazole <-> H+ + Niacin + alpha-Ribazole 5'-phosphate in the cytosol. Nicotinate-nucleotide:dimethylbenzimidazole phospho-D-ribosyltransferase (EC 2.4.2.21), encoded by NITMOv2_RS08460 and NITMOv2_RS07380.
- H2O + alpha-Ribazole 5'-phosphate -> Phosphate + alpha-Ribazole in the cytosol. alpha-ribazole 5-phosphate phosphatase (EC 3.1.3.73), no gene assigned.
- 3 H+ + Precorrin 8 <-> Hydrogenobyrinate in the cytosol. Precorrin 8X 11,12-methylmutase (EC 5.4.1.2, 5.4.99.61), encoded by NITMOv2_RS07310.
- NAD + Precorrin 2 -> NADH + 2 H+ + Sirohydrochlorin in the cytosol. S-Adenosyl-L-methionine:uroporphyrin-III C-methyltransferase (EC 1.3.1.76), no gene assigned.
- Co2+ + Sirohydrochlorin <-> 2 H+ + Cobalt-precorrin 2 in the cytosol. sirohydrochlorin cobalt-lyase (EC 4.99.1.3), encoded by NITMOv2_RS07285.
- Sirohydrochlorin + Fe2+ -> 2 H+ + Siroheme in the cytosol. S-Adenosyl-L-methionine:uroporphyrin-III C-methyltransferase (EC 4.99.1.4), no gene assigned.
- 2 H2O + 4 fe3 -> O2 + 4 H+ + 4 Fe2+ in the cytosol. Fe(II):oxygen oxidoreductase (EC 1.16.3.1), no gene assigned.

Genes: NITMOv2_RS05105, NITMOv2_RS07340, NITMOv2_RS07385, NITMOv2_RS08470, NITMOv2_RS07320, NITMOv2_RS08130, NITMOv2_RS07345, NITMOv2_RS08135, NITMOv2_RS08435, NITMOv2_RS07355, NITMOv2_RS19835, NITMOv2_RS08145, NITMOv2_RS08475, NITMOv2_RS07390, NITMOv2_RS07375, NITMOv2_RS08455, NITMOv2_RS21750, NITMOv2_RS21210, NITMOv2_RS08485, NITMOv2_RS07395, NITMOv2_RS07310, NITMOv2_RS07285, NITMOv2_RS10980, NITMOv2_RS07400, NITMOv2_RS08465, NITMOv2_RS05115, NITMOv2_RS07330, NITMOv2_RS07370, NITMOv2_RS08460, NITMOv2_RS07380, NITMOv2_RS05110

Subsystem: Porphyrin and chlorophyll metabolism